Organism: Mus musculus
Category: Metabolic

Reactions:
1. NADH + Dihydroxyacetone phosphate + Hydrogen Ion => NAD + Glycerol 3-phosphate; catalyst: Glycerol-3-phosphate dehydrogenase [NAD(+)], cytoplasmic (Gpd1)
2. Eicosanoyl-CoA + Glycerol 3-phosphate => Coenzyme A + LPA(20:0/0:0); catalyst: Glycerol-3-phosphate acyltransferase 1, mitochondrial (Gpam)
3. Transport: LPA(20:0/0:0) [Mitochondrial Outer Membrane] => LPA(20:0/0:0) [Endoplasmic Reticulum Membrane]
4. LPA(20:0/0:0) + Palmityl-CoA => Coenzyme A + PA(20:0/16:0); catalyst: 1-acyl-sn-glycerol-3-phosphate acyltransferase beta (Agpat2)
5. Water + PA(20:0/16:0) => DG(20:0/16:0/0:0) + Phosphate; catalyst: Phosphatidate phosphatase LPIN1 (Lpin1)
6. DG(20:0/16:0/0:0) + Isopentadecanoyl-CoA => Coenzyme A + TG(20:0/16:0/i-15:0); catalyst: Diacylglycerol O-acyltransferase 1 (Dgat1)

Linked pathways:
Glycolysis via Dihydroxyacetone phosphate

Proteins:
Diacylglycerol O-acyltransferase 1 (Dgat1, Q9Z2A7); Glycerol-3-phosphate acyltransferase 1, mitochondrial (Gpam, Q61586); Phosphatidate phosphatase LPIN1 (Lpin1, Q91ZP3); 1-acyl-sn-glycerol-3-phosphate acyltransferase beta (Agpat2, Q8K3K7); Glycerol-3-phosphate dehydrogenase [NAD(+)], cytoplasmic (Gpd1, P13707)

Metabolites:
Coenzyme A; DG(20:0/16:0/0:0); Dihydroxyacetone phosphate; Eicosanoyl-CoA; Glycerol 3-phosphate; Hydrogen Ion; Isopentadecanoyl-CoA; LPA(20:0/0:0); NAD; NADH; PA(20:0/16:0); Palmityl-CoA; Phosphate; TG(20:0/16:0/i-15:0); Water

Description:
A triglyceride (TG, triacylglycerol, TAG, or triacylglyceride) is an ester derived from glycerol and three fatty acids. Triglycerides are the main constituents of body fat in humans and other animals, as well as vegetable fat. They are also present in the blood to enable the bidirectional transference of adipose fat and blood glucose from the liver, and are a major component of human skin oils (Wikipedia). De novo biosynthesis of triglycerides is also known as the phosphatidic acid pathway, and it is mainly associated with the liver and adipose tissue. All membrane-localized enzymes are coloured dark green in the image. First, dihydroxyacetone phosphate (or glycerone phosphate) from glycolysis is used by the cytosolic enzyme glycerol-3-phosphate dehydrogenase [NAD(+)] to synthesize sn-glycerol 3-phosphate. Second, the mitochondrial outer membrane enzyme glycerol-3-phosphate acyltransferase esterifies an acyl-group to the sn-1 position of sn-glycerol 3-phosphate to form 1-acyl-sn-glycerol 3-phosphate (lysophosphatidic acid or LPA). The next three steps are localized to the endoplasmic reticulum membrane. The enzyme 1-acyl-sn-glycerol-3-phosphate acyltransferase converts LPA into phosphatidic acid (1,2-diacyl-sn-glycerol 3-phosphate) by esterifying an acyl-group to the sn-2 position of the glycerol backbone. Next, magnesium-dependent phosphatidate phosphatase catalyzes the conversion of phosphatidic acid into diacylglycerol. Last, the enzyme diacylglycerol O-acyltransferase synthesizes triacylglycerol from diacylglycerol and a fatty acyl-CoA.

Pathway: De Novo Triacylglycerol Biosynthesis TG(20:0/16:0/i-15:0) (SMP0101850, PW102890)